Glycerophospholipid Metabolism in Escherichia coli str. K-12 substr. MG1655 (part 1 of 2)
Subsystem of ECO_iJO1366 (wbryant/incognito), a genome-scale metabolic model of Escherichia coli str. K-12 substr. MG1655. It holds 246 reactions and 24 genes.

- Dodecanoyl-ACP (n-C12:0ACP) + H+ + Phosphate -> acyl carrier protein + Dodecanoly-phosphate (n-C12:0) in the cytoplasm. acyl-(acyl carrier protein):phosphate acyltransferase (C12:0), encoded by acpP and plsX.
- Dodecanoly-phosphate (n-C12:0) + Glycerol 3-phosphate -> 1-dodecanoyl-sn-glycerol 3-phosphate + H+ + Phosphate in the cytoplasm. acyl-phosphate:glycerol-3-phosphate acyltransferase (C12:0), encoded by plsY.
- 1-dodecanoyl-sn-glycerol 3-phosphate + Dodecanoyl-ACP (n-C12:0ACP) -> acyl carrier protein + 1,2-didodecanoyl-sn-glycerol 3-phosphate in the cytoplasm. 1-tetradecanoyl-sn-glycerol 3-phosphate O-acyltransferase (n-C12:0) (EC 2.3.1.51), encoded by plsC.
- CTP + H+ + 1,2-didodecanoyl-sn-glycerol 3-phosphate -> CDP-1,2-didodecanoylglycerol + Diphosphate in the cytoplasm. CDP-diacylglycerol synthetase (n-C12:0) (EC 2.7.7.41), encoded by cdsA.
- CDP-1,2-didodecanoylglycerol + H2O -> CMP + 2 H+ + 1,2-didodecanoyl-sn-glycerol 3-phosphate in the cytoplasm. CDP-Diacylglycerol pyrophostatase (n-C12:0) (EC 3.6.1.26), encoded by cdh.
- H2O + 1,2-didodecanoyl-sn-glycerol 3-phosphate -> 1,2-Diacyl-sn-glycerol (didodecanoyl, n-C12:0) + Phosphate in the cytoplasm. Phosphatidate phosphatase (n-C12:0) (EC 3.1.3.4), encoded by pgpB.
- 1,2-Diacyl-sn-glycerol (didodecanoyl, n-C12:0) + ATP -> ADP + H+ + 1,2-didodecanoyl-sn-glycerol 3-phosphate in the cytoplasm. diacylglycerol kinase (n-C12:0) (EC 2.7.1.107), encoded by dgkA.
- CDP-1,2-didodecanoylglycerol + Glycerol 3-phosphate -> CMP + H+ + Phosphatidylglycerophosphate (didodecanoyl, n-C12:0) in the cytoplasm. Phosphatidylglycerol synthase (n-C12:0) (EC 2.7.8.5), encoded by pgsA.
- H2O + Phosphatidylglycerophosphate (didodecanoyl, n-C12:0) -> Phosphatidylglycerol (didodecanoyl, n-C12:0) + Phosphate in the cytoplasm. phosphatidylglycerol phosphate phosphatase (n-C14:0) (EC 3.1.3.27), encoded by pgpB or pgpA.
- 2-Acyl-sn-glycero-3-phosphoethanolamine (n-C12:0) + Phosphatidylglycerol (didodecanoyl, n-C12:0) -> acyl phosphatidylglycerol (n-C12:0) + sn-Glycero-3-phosphoethanolamine in the cytoplasm. Lysophospholipase L2 (acyltransferase, 2-acyl-glycerophosphoethanolamine, n-C12:0), encoded by pldB.
- sn-Glycero-3-phosphoethanolamine + H2O -> Ethanolamine + Glycerol 3-phosphate + H+ in the cytoplasm. Glycerophosphodiester phosphodiesterase (Glycerophosphoethanolamine) (EC 3.1.4.46), encoded by ugpQ.
- Glycerol 3-phosphate + Tetradecanoyl-phosphate (n-C14:0) -> 1-tetradecanoyl-sn-glycerol 3-phosphate + H+ + Phosphate in the cytoplasm. acyl-phosphate:glycerol-3-phosphate acyltransferase (C14:0), encoded by plsY.
- 1-tetradecanoyl-sn-glycerol 3-phosphate + Myristoyl-ACP (n-C14:0ACP) -> acyl carrier protein + 1,2-ditetradecanoyl-sn-glycerol 3-phosphate in the cytoplasm. 1-tetradecanoyl-sn-glycerol 3-phosphate O-acyltransferase (n-C14:0) (EC 2.3.1.51), encoded by plsC.
- CTP + H+ + 1,2-ditetradecanoyl-sn-glycerol 3-phosphate -> CDP-1,2-ditetradecanoylglycerol + Diphosphate in the cytoplasm. CDP-diacylglycerol synthetase (n-C14:0) (EC 2.7.7.41), encoded by cdsA.
- CDP-1,2-ditetradecanoylglycerol + H2O -> CMP + 2 H+ + 1,2-ditetradecanoyl-sn-glycerol 3-phosphate in the cytoplasm. CDP-Diacylglycerol pyrophostatase (n-C14:0) (EC 3.6.1.26), encoded by cdh.
- H2O + 1,2-ditetradecanoyl-sn-glycerol 3-phosphate -> 1,2-Diacyl-sn-glycerol (ditetradecanoyl, n-C14:0) + Phosphate in the cytoplasm. Phosphatidate phosphatase (n-C14:0) (EC 3.1.3.4), encoded by pgpB.
- 1,2-Diacyl-sn-glycerol (ditetradecanoyl, n-C14:0) + ATP -> ADP + H+ + 1,2-ditetradecanoyl-sn-glycerol 3-phosphate in the cytoplasm. diacylglycerol kinase (n-C14:0) (EC 2.7.1.107), encoded by dgkA.
- CDP-1,2-ditetradecanoylglycerol + Glycerol 3-phosphate -> CMP + H+ + Phosphatidylglycerophosphate (ditetradecanoyl, n-C14:0) in the cytoplasm. Phosphatidylglycerol synthase (n-C14:0) (EC 2.7.8.5), encoded by pgsA.
- H2O + Phosphatidylglycerophosphate (ditetradecanoyl, n-C14:0) -> Phosphatidylglycerol (ditetradecanoyl, n-C14:0) + Phosphate in the cytoplasm. phosphatidylglycerol phosphate phosphatase (n-C14:0) (EC 3.1.3.27), encoded by pgpB or pgpA.
- 2-Acyl-sn-glycero-3-phosphoethanolamine (n-C14:0) + Phosphatidylglycerol (ditetradecanoyl, n-C14:0) -> acyl phosphatidylglycerol (n-C14:0) + sn-Glycero-3-phosphoethanolamine in the cytoplasm. Lysophospholipase L2 (acyltransferase, 2-acyl-glycerophosphoethanolamine, n-C14:0), encoded by pldB.
- 2-Acyl-sn-glycero-3-phosphoglycerol (n-C14:0) + Phosphatidylglycerol (ditetradecanoyl, n-C14:0) -> acyl phosphatidylglycerol (n-C14:0) + Glycerophosphoglycerol in the cytoplasm. Lysophospholipase L2 (acyltransferase, 2-acyl-glycerophosphoglycerol, n-C14:0), encoded by pldB.
- Glycerophosphoglycerol + H2O -> Glycerol + Glycerol 3-phosphate + H+ in the cytoplasm. Glycerophosphodiester phosphodiesterase (Glycerophosphoglycerol) (EC 3.1.4.46), encoded by ugpQ.
- Glycerol 3-phosphate + Tetradecanoyl-phosphate (n-C14:1) -> 1-tetradec-7-enoyl-sn-glycerol 3-phosphate + H+ + Phosphate in the cytoplasm. acyl-phosphate:glycerol-3-phosphate acyltransferase (C14:1), encoded by plsY.
- 1-tetradec-7-enoyl-sn-glycerol 3-phosphate + cis-tetradec-7-enoyl-[acyl-carrier protein] (n-C14:1) -> acyl carrier protein + 1,2-ditetradec-7-enoyl-sn-glycerol 3-phosphate in the cytoplasm. 1-tetradec-7-enoyl-sn-glycerol 3-phosphate O-acyltransferase (n-C14:1) (EC 2.3.1.51), encoded by plsC.
- CTP + H+ + 1,2-ditetradec-7-enoyl-sn-glycerol 3-phosphate -> CDP-1,2-ditetradec-7-enoylglycerol + Diphosphate in the cytoplasm. CDP-diacylglycerol synthetase (n-C14:1) (EC 2.7.7.41), encoded by cdsA.
- CDP-1,2-ditetradec-7-enoylglycerol + H2O -> CMP + 2 H+ + 1,2-ditetradec-7-enoyl-sn-glycerol 3-phosphate in the cytoplasm. CDP-Diacylglycerol pyrophostatase (n-C14:1) (EC 3.6.1.26), encoded by cdh.
- H2O + 1,2-ditetradec-7-enoyl-sn-glycerol 3-phosphate -> 1,2-Diacyl-sn-glycerol (ditetradec-7-enoyl, n-C14:1) + Phosphate in the cytoplasm. Phosphatidate phosphatase (n-C14:1) (EC 3.1.3.4), encoded by pgpB.
- 1,2-Diacyl-sn-glycerol (ditetradec-7-enoyl, n-C14:1) + ATP -> ADP + H+ + 1,2-ditetradec-7-enoyl-sn-glycerol 3-phosphate in the cytoplasm. diacylglycerol kinase (n-C14:1) (EC 2.7.1.107), encoded by dgkA.
- CDP-1,2-ditetradec-7-enoylglycerol + Glycerol 3-phosphate -> CMP + H+ + Phosphatidylglycerophosphate (ditetradec-7-enoyl, n-C14:1) in the cytoplasm. Phosphatidylglycerol synthase (n-C14:1) (EC 2.7.8.5), encoded by pgsA.
- H2O + Phosphatidylglycerophosphate (ditetradec-7-enoyl, n-C14:1) -> Phosphatidylglycerol (ditetradec-7-enoyl, n-C14:1) + Phosphate in the cytoplasm. phosphatidylglycerol phosphate phosphatase (n-C14:1) (EC 3.1.3.27), encoded by pgpB or pgpA.
- 2-Acyl-sn-glycero-3-phosphoethanolamine (n-C14:1) + Phosphatidylglycerol (ditetradec-7-enoyl, n-C14:1) -> acyl phosphatidylglycerol (n-C14:1) + sn-Glycero-3-phosphoethanolamine in the cytoplasm. Lysophospholipase L2 (acyltransferase, 2-acyl-glycerophosphoethanolamine, n-C14:1), encoded by pldB.
- 2-Acyl-sn-glycero-3-phosphoglycerol (n-C14:1) + Phosphatidylglycerol (ditetradec-7-enoyl, n-C14:1) -> acyl phosphatidylglycerol (n-C14:1) + Glycerophosphoglycerol in the cytoplasm. Lysophospholipase L2 (acyltransferase, 2-acyl-glycerophosphoglycerol, n-C14:1), encoded by pldB.
- CDP-1,2-ditetradec-7-enoylglycerol + L-Serine -> CMP + H+ + phosphatidylserine (ditetradec-7-enoyl, n-C14:1) in the cytoplasm. Phosphatidylserine syntase (n-C14:1) (EC 2.7.8.8), encoded by pssA.
- H+ + phosphatidylserine (ditetradec-7-enoyl, n-C14:1) -> CO2 + phosphatidylethanolamine (ditetradec-7-enoyl, n-C14:1) in the cytoplasm. Phosphatidylserine decarboxylase (n-C14:1) (EC 4.1.1.65), encoded by psd.
- Glycerol 3-phosphate + Hexadecanoyl-phosphate (n-C16:0) -> 1-hexadecanoyl-sn-glycerol 3-phosphate + H+ + Phosphate in the cytoplasm. acyl-phosphate:glycerol-3-phosphate acyltransferase (C16:0), encoded by plsY.
- 1-hexadecanoyl-sn-glycerol 3-phosphate + Palmitoyl-ACP (n-C16:0ACP) -> acyl carrier protein + 1,2-dihexadecanoyl-sn-glycerol 3-phosphate in the cytoplasm. 1-hexadecanoyl-sn-glycerol 3-phosphate O-acyltransferase (n-C16:0) (EC 2.3.1.51), encoded by plsC.
- CTP + H+ + 1,2-dihexadecanoyl-sn-glycerol 3-phosphate -> CDP-1,2-dihexadecanoylglycerol + Diphosphate in the cytoplasm. CDP-diacylglycerol synthetase (n-C16:0) (EC 2.7.7.41), encoded by cdsA.
- CDP-1,2-dihexadecanoylglycerol + H2O -> CMP + 2 H+ + 1,2-dihexadecanoyl-sn-glycerol 3-phosphate in the cytoplasm. CDP-Diacylglycerol pyrophostatase (n-C16:0) (EC 3.6.1.26), encoded by cdh.
- H2O + 1,2-dihexadecanoyl-sn-glycerol 3-phosphate -> 1,2-Diacyl-sn-glycerol (dihexadecanoyl, n-C16:0) + Phosphate in the cytoplasm. Phosphatidate phosphatase (n-C16:0) (EC 3.1.3.4), encoded by pgpB.
- 1,2-Diacyl-sn-glycerol (dihexadecanoyl, n-C16:0) + ATP -> ADP + H+ + 1,2-dihexadecanoyl-sn-glycerol 3-phosphate in the cytoplasm. diacylglycerol kinase (n-C16:0) (EC 2.7.1.107), encoded by dgkA.
- CDP-1,2-dihexadecanoylglycerol + Glycerol 3-phosphate -> CMP + H+ + Phosphatidylglycerophosphate (dihexadecanoyl, n-C16:0) in the cytoplasm. Phosphatidylglycerol synthase (n-C16:0) (EC 2.7.8.5), encoded by pgsA.
- H2O + Phosphatidylglycerophosphate (dihexadecanoyl, n-C16:0) -> Phosphatidylglycerol (dihexadecanoyl, n-C16:0) + Phosphate in the cytoplasm. phosphatidylglycerol phosphate phosphatase (n-C16:0) (EC 3.1.3.27), encoded by pgpA or pgpB.
- 2-Acyl-sn-glycero-3-phosphoethanolamine (n-C16:0) + Phosphatidylglycerol (dihexadecanoyl, n-C16:0) -> acyl phosphatidylglycerol (n-C16:0) + sn-Glycero-3-phosphoethanolamine in the cytoplasm. Lysophospholipase L2 (acyltransferase, 2-acyl-glycerophosphoethanolamine, n-C16:0), encoded by pldB.
- 2-Acyl-sn-glycero-3-phosphoglycerol (n-C16:0) + Phosphatidylglycerol (dihexadecanoyl, n-C16:0) -> acyl phosphatidylglycerol (n-C16:0) + Glycerophosphoglycerol in the cytoplasm. Lysophospholipase L2 (acyltransferase, 2-acyl-glycerophosphoglycerol, n-C16:0), encoded by pldB.
- CDP-1,2-dihexadecanoylglycerol + L-Serine -> CMP + H+ + phosphatidylserine (dihexadecanoyl, n-C16:0) in the cytoplasm. Phosphatidylserine syntase (n-C16:0) (EC 2.7.8.8), encoded by pssA.
- H+ + phosphatidylserine (dihexadecanoyl, n-C16:0) -> CO2 + phosphatidylethanolamine (dihexadecanoyl, n-C16:0) in the cytoplasm. Phosphatidylserine decarboxylase (n-C16:0) (EC 4.1.1.65), encoded by psd.
- Glycerol 3-phosphate + Hexadecanoyl-phosphate (n-C16:1) -> 1-hexadec-9-enoyl-sn-glycerol 3-phosphate + H+ + Phosphate in the cytoplasm. acyl-phosphate:glycerol-3-phosphate acyltransferase (C16:1), encoded by plsY.
- 1-hexadec-9-enoyl-sn-glycerol 3-phosphate + cis-hexadec-9-enoyl-[acyl-carrier protein] (n-C16:1) -> acyl carrier protein + 1,2-dihexadec-9-enoyl-sn-glycerol 3-phosphate in the cytoplasm. 1-hexadec-7-enoyl-sn-glycerol 3-phosphate O-acyltransferase (n-C16:1) (EC 2.3.1.51), encoded by plsC.
- CTP + H+ + 1,2-dihexadec-9-enoyl-sn-glycerol 3-phosphate -> CDP-1,2-dihexadec-9-enoylglycerol + Diphosphate in the cytoplasm. CDP-diacylglycerol synthetase (n-C16:1) (EC 2.7.7.41), encoded by cdsA.
- CDP-1,2-dihexadec-9-enoylglycerol + H2O -> CMP + 2 H+ + 1,2-dihexadec-9-enoyl-sn-glycerol 3-phosphate in the cytoplasm. CDP-Diacylglycerol pyrophostatase (n-C16:1) (EC 3.6.1.26), encoded by cdh.
- H2O + 1,2-dihexadec-9-enoyl-sn-glycerol 3-phosphate -> 1,2-Diacyl-sn-glycerol (dihexadec-9-enoyl, n-C16:1) + Phosphate in the cytoplasm. Phosphatidate phosphatase (n-C16:1) (EC 3.1.3.4), encoded by pgpB.
- 1,2-Diacyl-sn-glycerol (dihexadec-9-enoyl, n-C16:1) + ATP -> ADP + H+ + 1,2-dihexadec-9-enoyl-sn-glycerol 3-phosphate in the cytoplasm. diacylglycerol kinase (n-C16:1) (EC 2.7.1.107), encoded by dgkA.
- CDP-1,2-dihexadec-9-enoylglycerol + Glycerol 3-phosphate -> CMP + H+ + Phosphatidylglycerophosphate (dihexadec-9-enoyl, n-C16:1) in the cytoplasm. Phosphatidylglycerol synthase (n-C16:1) (EC 2.7.8.5), encoded by pgsA.
- H2O + Phosphatidylglycerophosphate (dihexadec-9-enoyl, n-C16:1) -> Phosphatidylglycerol (dihexadec-9-enoyl, n-C16:1) + Phosphate in the cytoplasm. phosphatidylglycerol phosphate phosphatase (n-C16:1) (EC 3.1.3.27), encoded by pgpB or pgpA.
- 2 S-Adenosyl-L-methionine + Phosphatidylglycerol (dihexadec-9-enoyl, n-C16:1) -> 2 S-Adenosyl-L-homocysteine + cyclopropane phosphatidylglycerol (dihexadec-9,10-cyclo-anoyl, n-C16:0 cyclo) + 2 H+ in the cytoplasm. cyclopropane fatty acid synthase (Phosphatidylglycerol, n-C16:0) (EC 2.1.1.79), encoded by cfa.
- 2-Acyl-sn-glycero-3-phosphoethanolamine (n-C16:1) + Phosphatidylglycerol (dihexadec-9-enoyl, n-C16:1) -> acyl phosphatidylglycerol (n-C16:1) + sn-Glycero-3-phosphoethanolamine in the cytoplasm. Lysophospholipase L2 (acyltransferase, 2-acyl-glycerophosphoethanolamine, n-C16:1), encoded by pldB.
- 2-Acyl-sn-glycero-3-phosphoglycerol (n-C16:1) + Phosphatidylglycerol (dihexadec-9-enoyl, n-C16:1) -> acyl phosphatidylglycerol (n-C16:1) + Glycerophosphoglycerol in the cytoplasm. Lysophospholipase L2 (acyltransferase, 2-acyl-glycerophosphoglycerol, n-C16:1), encoded by pldB.
- CDP-1,2-dihexadec-9-enoylglycerol + L-Serine -> CMP + H+ + phosphatidylserine (dihexadec-9-enoyl, n-C16:1) in the cytoplasm. Phosphatidylserine syntase (n-C16:1) (EC 2.7.8.8), encoded by pssA.
- H+ + phosphatidylserine (dihexadec-9-enoyl, n-C16:1) -> CO2 + phosphatidylethanolamine (dihexadec-9enoyl, n-C16:1) in the cytoplasm. Phosphatidylserine decarboxylase (n-C16:1) (EC 4.1.1.65), encoded by psd.
- 2 S-Adenosyl-L-methionine + phosphatidylethanolamine (dihexadec-9enoyl, n-C16:1) -> 2 S-Adenosyl-L-homocysteine + cyclopropane phosphatidylethanolamine (dihexadec-9,10-cyclo-anoyl, n-C16:0 cyclo) + 2 H+ in the cytoplasm. cyclopropane fatty acid synthase (Phosphatidylethanolamine, n-C16:0) (EC 2.1.1.79), encoded by cfa.
- Glycerol 3-phosphate + Octadecanoyl-phosphate (n-C18:0) -> 1-octadecanoyl-sn-glycerol 3-phosphate + H+ + Phosphate in the cytoplasm. acyl-phosphate:glycerol-3-phosphate acyltransferase (C18:0), encoded by plsY.
- 1-octadecanoyl-sn-glycerol 3-phosphate + Octadecanoyl-ACP (n-C18:0ACP) -> acyl carrier protein + 1,2-dioctadecanoyl-sn-glycerol 3-phosphate in the cytoplasm. 1-octadecanoyl-sn-glycerol 3-phosphate O-acyltransferase (n-C18:0) (EC 2.3.1.51), encoded by plsC.
- CTP + H+ + 1,2-dioctadecanoyl-sn-glycerol 3-phosphate -> CDP-1,2-dioctadecanoylglycerol + Diphosphate in the cytoplasm. CDP-diacylglycerol synthetase (n-C18:0) (EC 2.7.7.41), encoded by cdsA.
- CDP-1,2-dioctadecanoylglycerol + H2O -> CMP + 2 H+ + 1,2-dioctadecanoyl-sn-glycerol 3-phosphate in the cytoplasm. CDP-Diacylglycerol pyrophostatase (n-C18:0) (EC 3.6.1.26), encoded by cdh.
- H2O + 1,2-dioctadecanoyl-sn-glycerol 3-phosphate -> 1,2-Diacyl-sn-glycerol (dioctadecanoyl, n-C18:0) + Phosphate in the cytoplasm. Phosphatidate phosphatase (n-C18:0) (EC 3.1.3.4), encoded by pgpB.
- 1,2-Diacyl-sn-glycerol (dioctadecanoyl, n-C18:0) + ATP -> ADP + H+ + 1,2-dioctadecanoyl-sn-glycerol 3-phosphate in the cytoplasm. diacylglycerol kinase (n-C18:0) (EC 2.7.1.107), encoded by dgkA.
- CDP-1,2-dioctadecanoylglycerol + Glycerol 3-phosphate -> CMP + H+ + Phosphatidylglycerophosphate (dioctadecanoyl, n-C18:0) in the cytoplasm. Phosphatidylglycerol synthase (n-C18:0) (EC 2.7.8.5), encoded by pgsA.
- H2O + Phosphatidylglycerophosphate (dioctadecanoyl, n-C18:0) -> Phosphatidylglycerol (dioctadecanoyl, n-C18:0) + Phosphate in the cytoplasm. phosphatidylglycerol phosphate phosphatase (n-C18:0) (EC 3.1.3.27), encoded by pgpA or pgpB.
- 2-Acyl-sn-glycero-3-phosphoethanolamine (n-C18:0) + Phosphatidylglycerol (dioctadecanoyl, n-C18:0) -> acyl phosphatidylglycerol (n-C18:0) + sn-Glycero-3-phosphoethanolamine in the cytoplasm. Lysophospholipase L2 (acyltransferase, 2-acyl-glycerophosphoethanolamine, n-C18:0), encoded by pldB.
- 2-Acyl-sn-glycero-3-phosphoglycerol (n-C18:0) + Phosphatidylglycerol (dioctadecanoyl, n-C18:0) -> acyl phosphatidylglycerol (n-C18:0) + Glycerophosphoglycerol in the cytoplasm. Lysophospholipase L2 (acyltransferase, 2-acyl-glycerophosphoglycerol, n-C18:0), encoded by pldB.
- CDP-1,2-dioctadecanoylglycerol + L-Serine -> CMP + H+ + phosphatidylserine (dioctadecanoyl, n-C18:0) in the cytoplasm. Phosphatidylserine syntase (n-C18:0) (EC 2.7.8.8), encoded by pssA.
- H+ + phosphatidylserine (dioctadecanoyl, n-C18:0) -> CO2 + phosphatidylethanolamine (dioctadecanoyl, n-C18:0) in the cytoplasm. Phosphatidylserine decarboxylase (n-C18:0) (EC 4.1.1.65), encoded by psd.
- Glycerol 3-phosphate + Octadecanoyl-phosphate (n-C18:1) -> 1-octadec-11-enoyl-sn-glycerol 3-phosphate + H+ + Phosphate in the cytoplasm. acyl-phosphate:glycerol-3-phosphate acyltransferase (C18:1), encoded by plsY.
- 1-octadec-11-enoyl-sn-glycerol 3-phosphate + cis-octadec-11-enoyl-[acyl-carrier protein] (n-C18:1) -> acyl carrier protein + 1,2-dioctadec-11-enoyl-sn-glycerol 3-phosphate in the cytoplasm. 1-octadec-7-enoyl-sn-glycerol 3-phosphate O-acyltransferase (n-C18:1) (EC 2.3.1.51), encoded by plsC.
- CTP + H+ + 1,2-dioctadec-11-enoyl-sn-glycerol 3-phosphate -> CDP-1,2-dioctadec-11-enoylglycerol + Diphosphate in the cytoplasm. CDP-diacylglycerol synthetase (n-C18:1) (EC 2.7.7.41), encoded by cdsA.
- CDP-1,2-dioctadec-11-enoylglycerol + H2O -> CMP + 2 H+ + 1,2-dioctadec-11-enoyl-sn-glycerol 3-phosphate in the cytoplasm. CDP-Diacylglycerol pyrophostatase (n-C18:1) (EC 3.6.1.26), encoded by cdh.
- H2O + 1,2-dioctadec-11-enoyl-sn-glycerol 3-phosphate -> 1,2-Diacyl-sn-glycerol (dioctadec-11-enoyl, n-C18:1) + Phosphate in the cytoplasm. Phosphatidate phosphatase (n-C18:1) (EC 3.1.3.4), encoded by pgpB.
- 1,2-Diacyl-sn-glycerol (dioctadec-11-enoyl, n-C18:1) + ATP -> ADP + H+ + 1,2-dioctadec-11-enoyl-sn-glycerol 3-phosphate in the cytoplasm. diacylglycerol kinase (n-C18:1) (EC 2.7.1.107), encoded by dgkA.
- CDP-1,2-dioctadec-11-enoylglycerol + Glycerol 3-phosphate -> CMP + H+ + Phosphatidylglycerophosphate (dioctadec-11-enoyl, n-C18:1) in the cytoplasm. Phosphatidylglycerol synthase (n-C18:1) (EC 2.7.8.5), encoded by pgsA.
- H2O + Phosphatidylglycerophosphate (dioctadec-11-enoyl, n-C18:1) -> Phosphatidylglycerol (dioctadec-11-enoyl, n-C18:1) + Phosphate in the cytoplasm. phosphatidylglycerol phosphate phosphatase (n-C18:1) (EC 3.1.3.27), encoded by pgpB or pgpA.
- 2 S-Adenosyl-L-methionine + Phosphatidylglycerol (dioctadec-11-enoyl, n-C18:1) -> 2 S-Adenosyl-L-homocysteine + cyclopropane phosphatidylglycerol (dioctadec-11,12-cyclo-anoyl, n-C18:0 cyclo) + 2 H+ in the cytoplasm. cyclopropane fatty acid synthase (Phosphatidylglycerol, n-C18:0) (EC 2.1.1.79), encoded by cfa.
- 2-Acyl-sn-glycero-3-phosphoethanolamine (n-C18:1) + Phosphatidylglycerol (dioctadec-11-enoyl, n-C18:1) -> acyl phosphatidylglycerol (n-C18:1) + sn-Glycero-3-phosphoethanolamine in the cytoplasm. Lysophospholipase L2 (acyltransferase, 2-acyl-glycerophosphoethanolamine, n-C18:1), encoded by pldB.
- 2-Acyl-sn-glycero-3-phosphoglycerol (n-C18:1) + Phosphatidylglycerol (dioctadec-11-enoyl, n-C18:1) -> acyl phosphatidylglycerol (n-C18:1) + Glycerophosphoglycerol in the cytoplasm. Lysophospholipase L2 (acyltransferase, 2-acyl-glycerophosphoglycerol, n-C18:1), encoded by pldB.
- CDP-1,2-dioctadec-11-enoylglycerol + L-Serine -> CMP + H+ + phosphatidylserine (dioctadec-11-enoyl, n-C18:1) in the cytoplasm. Phosphatidylserine syntase (n-C18:1) (EC 2.7.8.8), encoded by pssA.
- H+ + phosphatidylserine (dioctadec-11-enoyl, n-C18:1) -> CO2 + phosphatidylethanolamine (dioctadec-11-enoyl, n-C18:1) in the cytoplasm. Phosphatidylserine decarboxylase (n-C18:1) (EC 4.1.1.65), encoded by psd.
- 2 S-Adenosyl-L-methionine + phosphatidylethanolamine (dioctadec-11-enoyl, n-C18:1) -> 2 S-Adenosyl-L-homocysteine + cyclopropane phosphatidylethanolamine (dioctadec-11,12-cyclo-anoyl, n-C18:0 cyclo) + 2 H+ in the cytoplasm. cyclopropane fatty acid synthase (Phosphatidylethanolamine, n-C18:0) (EC 2.1.1.79), encoded by cfa.
- Dodecanoyl-ACP (n-C12:0ACP) + Glycerol 3-phosphate -> 1-dodecanoyl-sn-glycerol 3-phosphate + acyl carrier protein in the cytoplasm. glycerol-3-phosphate acyltransferase (C12:0) (EC 2.3.1.15), encoded by acpP and plsB.
- Glycerol 3-phosphate + Myristoyl-ACP (n-C14:0ACP) -> 1-tetradecanoyl-sn-glycerol 3-phosphate + acyl carrier protein in the cytoplasm. glycerol-3-phosphate acyltransferase (C14:0) (EC 2.3.1.15), encoded by acpP and plsB.
- Glycerol 3-phosphate + cis-tetradec-7-enoyl-[acyl-carrier protein] (n-C14:1) -> 1-tetradec-7-enoyl-sn-glycerol 3-phosphate + acyl carrier protein in the cytoplasm. glycerol-3-phosphate acyltransferase (C14:1) (EC 2.3.1.15), encoded by acpP and plsB.
- Glycerol 3-phosphate + Palmitoyl-ACP (n-C16:0ACP) -> 1-hexadecanoyl-sn-glycerol 3-phosphate + acyl carrier protein in the cytoplasm. glycerol-3-phosphate acyltransferase (C16:0) (EC 2.3.1.15), encoded by acpP and plsB.
- Glycerol 3-phosphate + cis-hexadec-9-enoyl-[acyl-carrier protein] (n-C16:1) -> 1-hexadec-9-enoyl-sn-glycerol 3-phosphate + acyl carrier protein in the cytoplasm. glycerol-3-phosphate acyltransferase (C16:1) (EC 2.3.1.15), encoded by acpP and plsB.
- Glycerol 3-phosphate + Octadecanoyl-ACP (n-C18:0ACP) -> 1-octadecanoyl-sn-glycerol 3-phosphate + acyl carrier protein in the cytoplasm. glycerol-3-phosphate acyltransferase (C18:0) (EC 2.3.1.15), encoded by acpP and plsB.
- Glycerol 3-phosphate + cis-octadec-11-enoyl-[acyl-carrier protein] (n-C18:1) -> 1-octadec-11-enoyl-sn-glycerol 3-phosphate + acyl carrier protein in the cytoplasm. glycerol-3-phosphate acyltransferase (C18:1) (EC 2.3.1.15), encoded by acpP and plsB.
- CDP-1,2-ditetradecanoylglycerol + L-Serine -> CMP + H+ + phosphatidylserine (ditetradecanoyl, n-C14:0) in the cytoplasm. Phosphatidylserine syntase (n-C14:0) (EC 2.7.8.8), encoded by pssA.
- H+ + phosphatidylserine (ditetradecanoyl, n-C14:0) -> CO2 + phosphatidylethanolamine (ditetradecanoyl, n-C14:0) in the cytoplasm. Phosphatidylserine decarboxylase (n-C14:0) (EC 4.1.1.65), encoded by psd.
- 2-Acyl-sn-glycero-3-phosphoglycerol (n-C12:0) + Phosphatidylglycerol (didodecanoyl, n-C12:0) -> acyl phosphatidylglycerol (n-C12:0) + Glycerophosphoglycerol in the cytoplasm. Lysophospholipase L2 (acyltransferase, 2-acyl-glycerophosphoglycerol, n-C12:0), encoded by pldB.
- CDP-1,2-didodecanoylglycerol + L-Serine -> CMP + H+ + phosphatidylserine (didodecanoyl, n-C12:0) in the cytoplasm. Phosphatidylserine syntase (n-C12:0) (EC 2.7.8.8), encoded by pssA.
- H+ + phosphatidylserine (didodecanoyl, n-C12:0) -> CO2 + phosphatidylethanolamine (didodecanoyl, n-C12:0) in the cytoplasm. Phosphatidylserine decarboxylase (n-C12:0) (EC 4.1.1.65), encoded by psd.
- Dodecanoly-phosphate (n-C12:0) + H2O -> Dodecanoate (n-C12:0) + 2 H+ + Phosphate in the cytoplasm. acylphosphatase (C12:0) (EC 3.6.1.7), encoded by yccX.
- 2-Acyl-sn-glycero-3-phosphoethanolamine (n-C12:0) + ATP + Dodecanoate (n-C12:0) -> AMP + phosphatidylethanolamine (didodecanoyl, n-C12:0) + Diphosphate in the cytoplasm. 2-acyl-glycerophospho-ethanolamine acyltransferase (n-C12:0) (EC 2.3.1.40), encoded by aas.
- 2-Acyl-sn-glycero-3-phosphoglycerol (n-C12:0) + ATP + Dodecanoate (n-C12:0) -> AMP + Phosphatidylglycerol (didodecanoyl, n-C12:0) + Diphosphate in the cytoplasm. 2-acyl-glycerophospho-glycerol acyltransferase (n-C12:0) (EC 2.3.1.40), encoded by aas.
- H+ + Myristoyl-ACP (n-C14:0ACP) + Phosphate -> acyl carrier protein + Tetradecanoyl-phosphate (n-C14:0) in the cytoplasm. acyl-(acyl carrier protein):phosphate acyltransferase (C14:0), encoded by acpP and plsX.
- H2O + Tetradecanoyl-phosphate (n-C14:0) -> 2 H+ + Phosphate + tetradecanoate (n-C14:0) in the cytoplasm. acylphosphatase (C14:0) (EC 3.6.1.7), encoded by yccX.
- 2-Acyl-sn-glycero-3-phosphoethanolamine (n-C14:0) + ATP + tetradecanoate (n-C14:0) -> AMP + phosphatidylethanolamine (ditetradecanoyl, n-C14:0) + Diphosphate in the cytoplasm. 2-acyl-glycerophospho-ethanolamine acyltransferase (n-C14:0) (EC 2.3.1.40), encoded by aas.
- 2-Acyl-sn-glycero-3-phosphoglycerol (n-C14:0) + ATP + tetradecanoate (n-C14:0) -> AMP + Phosphatidylglycerol (ditetradecanoyl, n-C14:0) + Diphosphate in the cytoplasm. 2-acyl-glycerophospho-glycerol acyltransferase (n-C14:0) (EC 2.3.1.40), encoded by aas.
- H+ + Phosphate + cis-tetradec-7-enoyl-[acyl-carrier protein] (n-C14:1) -> acyl carrier protein + Tetradecanoyl-phosphate (n-C14:1) in the cytoplasm. acyl-(acyl carrier protein):phosphate acyltransferase (C14:1), encoded by acpP and plsX.
- H2O + Tetradecanoyl-phosphate (n-C14:1) -> 2 H+ + Phosphate + tetradecenoate (n-C14:1) in the cytoplasm. acylphosphatase (C14:1) (EC 3.6.1.7), encoded by yccX.
- 2-Acyl-sn-glycero-3-phosphoethanolamine (n-C14:1) + ATP + tetradecenoate (n-C14:1) -> AMP + phosphatidylethanolamine (ditetradec-7-enoyl, n-C14:1) + Diphosphate in the cytoplasm. 2-acyl-glycerophospho-ethanolamine acyltransferase (n-C14:1) (EC 2.3.1.40), encoded by aas.
- 2-Acyl-sn-glycero-3-phosphoglycerol (n-C14:1) + ATP + tetradecenoate (n-C14:1) -> AMP + Phosphatidylglycerol (ditetradec-7-enoyl, n-C14:1) + Diphosphate in the cytoplasm. 2-acyl-glycerophospho-glycerol acyltransferase (n-C14:1) (EC 2.3.1.40), encoded by aas.
- H+ + Palmitoyl-ACP (n-C16:0ACP) + Phosphate -> acyl carrier protein + Hexadecanoyl-phosphate (n-C16:0) in the cytoplasm. acyl-(acyl carrier protein):phosphate acyltransferase (C16:0), encoded by acpP and plsX.
- H2O + Hexadecanoyl-phosphate (n-C16:0) -> 2 H+ + Hexadecanoate (n-C16:0) + Phosphate in the cytoplasm. acylphosphatase (C16:0) (EC 3.6.1.7), encoded by yccX.
- 2-Acyl-sn-glycero-3-phosphoethanolamine (n-C16:0) + ATP + Hexadecanoate (n-C16:0) -> AMP + phosphatidylethanolamine (dihexadecanoyl, n-C16:0) + Diphosphate in the cytoplasm. 2-acyl-glycerophospho-ethanolamine acyltransferase (n-C16:0) (EC 2.3.1.40), encoded by aas.
- 2-Acyl-sn-glycero-3-phosphoglycerol (n-C16:0) + ATP + Hexadecanoate (n-C16:0) -> AMP + Phosphatidylglycerol (dihexadecanoyl, n-C16:0) + Diphosphate in the cytoplasm. 2-acyl-glycerophospho-glycerol acyltransferase (n-C16:0) (EC 2.3.1.40), encoded by aas.
- H+ + cis-hexadec-9-enoyl-[acyl-carrier protein] (n-C16:1) + Phosphate -> acyl carrier protein + Hexadecanoyl-phosphate (n-C16:1) in the cytoplasm. acyl-(acyl carrier protein):phosphate acyltransferase (C16:1), encoded by acpP and plsX.
- H2O + Hexadecanoyl-phosphate (n-C16:1) -> 2 H+ + Hexadecenoate (n-C16:1) + Phosphate in the cytoplasm. acylphosphatase (C16:1) (EC 3.6.1.7), encoded by yccX.
- 2-Acyl-sn-glycero-3-phosphoethanolamine (n-C16:1) + ATP + Hexadecenoate (n-C16:1) -> AMP + phosphatidylethanolamine (dihexadec-9enoyl, n-C16:1) + Diphosphate in the cytoplasm. 2-acyl-glycerophospho-ethanolamine acyltransferase (n-C16:1) (EC 2.3.1.40), encoded by aas.
- 2-Acyl-sn-glycero-3-phosphoglycerol (n-C16:1) + ATP + Hexadecenoate (n-C16:1) -> AMP + Phosphatidylglycerol (dihexadec-9-enoyl, n-C16:1) + Diphosphate in the cytoplasm. 2-acyl-glycerophospho-glycerol acyltransferase (n-C16:1) (EC 2.3.1.40), encoded by aas.
- H+ + Octadecanoyl-ACP (n-C18:0ACP) + Phosphate -> acyl carrier protein + Octadecanoyl-phosphate (n-C18:0) in the cytoplasm. acyl-(acyl carrier protein):phosphate acyltransferase (C18:0), encoded by acpP and plsX.
- H2O + Octadecanoyl-phosphate (n-C18:0) -> 2 H+ + octadecanoate (n-C18:0) + Phosphate in the cytoplasm. acylphosphatase (C18:0) (EC 3.6.1.7), encoded by yccX.
- 2-Acyl-sn-glycero-3-phosphoethanolamine (n-C18:0) + ATP + octadecanoate (n-C18:0) -> AMP + phosphatidylethanolamine (dioctadecanoyl, n-C18:0) + Diphosphate in the cytoplasm. 2-acyl-glycerophospho-ethanolamine acyltransferase (n-C18:0) (EC 2.3.1.40), encoded by aas.
- 2-Acyl-sn-glycero-3-phosphoglycerol (n-C18:0) + ATP + octadecanoate (n-C18:0) -> AMP + Phosphatidylglycerol (dioctadecanoyl, n-C18:0) + Diphosphate in the cytoplasm. 2-acyl-glycerophospho-glycerol acyltransferase (n-C18:0) (EC 2.3.1.40), encoded by aas.
- H+ + cis-octadec-11-enoyl-[acyl-carrier protein] (n-C18:1) + Phosphate -> acyl carrier protein + Octadecanoyl-phosphate (n-C18:1) in the cytoplasm. acyl-(acyl carrier protein):phosphate acyltransferase (C18:1), encoded by acpP and plsX.
- H2O + Octadecanoyl-phosphate (n-C18:1) -> 2 H+ + octadecenoate (n-C18:1) + Phosphate in the cytoplasm. acylphosphatase (C18:1) (EC 3.6.1.7), encoded by yccX.
- 2-Acyl-sn-glycero-3-phosphoethanolamine (n-C18:1) + ATP + octadecenoate (n-C18:1) -> AMP + phosphatidylethanolamine (dioctadec-11-enoyl, n-C18:1) + Diphosphate in the cytoplasm. 2-acyl-glycerophospho-ethanolamine acyltransferase (n-C18:1) (EC 2.3.1.40), encoded by aas.